Organism: Saccharomyces cerevisiae S288C
Source: YMDB

## Reactions of these enzymes among the pathway's metabolites
1. PA(10:0/15:0) + Hydrogen Ion + Cytidine triphosphate => Pyrophosphate + CDP-DG(10:0/15:0); enzyme: Phosphatidate cytidylyltransferase (CDS1), Phosphatidate cytidylyltransferase, mitochondrial (TAM41)
2. CDP-DG(10:0/15:0) + Glycerol 3-phosphate => PGP(16:0/16:0) + Hydrogen Ion + Cytidine monophosphate; enzyme: CDP-diacylglycerol--glycerol-3-phosphate 3-phosphatidyltransferase (PGS1)
3. PGP(16:0/16:0) + water => phosphate + PG(16:0/16:0); enzyme: Phosphatidylglycerophosphatase GEP4, mitochondrial (GEP4)
4. PG(16:0/16:0) + CDP-DG(16:1(11Z)/23:1(9Z)) => Cytidine monophosphate + Hydrogen Ion + CL(10:0/15:0/16:1(11Z)/23:1(9Z)); enzyme: Cardiolipin synthase (CRD1)
5. CL(10:0/15:0/16:1(11Z)/23:1(9Z)) => 1-MLCL(0:0/16:0/16:0/16:0); enzyme: Cld1p (N1P9W4)
6. 2-MLCL(16:0/16:0/16:0/0:0) => CL(10:0/15:0/16:1(11Z)/23:1(9Z)); enzyme: Taz1p (N1NWI7)

## Proteins
Probable 1-acyl-sn-glycerol-3-phosphate acyltransferase (SLC1, YDL052C, P33333); Glycerol-3-phosphate O-acyltransferase 1 (GPT1, YBL011W, P32784); Glycerol-3-phosphate O-acyltransferase 2 (GPT2, YKR067W, P36148); Lysophospholipid acyltransferase (ALE1, YOR175C, Q08548); CDP-diacylglycerol--glycerol-3-phosphate 3-phosphatidyltransferase (PGS1, YCL004W, P25578); Phosphatidate cytidylyltransferase (CDS1, YBR029C, P38221); Cardiolipin synthase (CRD1, YDL142C, Q07560); Lipase 5 (TGL5, YOR081C, Q12043); Lipase 4 (TGL4, YKR089C, P36165); Phosphatidylglycerophosphatase GEP4, mitochondrial (GEP4, YHR100C, P38812); Taz1p (N1NWI7); Cld1p (N1P9W4); Mitochondrial distribution and morphology protein 35 (MDM35, YKL053C-A, O60200); Mitochondrial distribution and morphology protein 10 (MDM10, YAL010C, P18409); Maintenance of mitochondrial morphology protein 1 (MMM1, YLL006W, P41800); Mitochondrial distribution and morphology protein 34 (MDM34, YGL219C, P53083); Phosphatidate cytidylyltransferase, mitochondrial (TAM41, YGR046W, P53230); Protein UPS1, mitochondrial (UPS1, YLR193C, Q05776); Lysophosphatidic acid:oleoyl-CoA acyltransferase 1 (LOA1, YPR139C, Q06508); Mitochondrial distribution and morphology protein 12 (MDM12, YOL009C, Q92328)

## Metabolites
Coenzyme A; Glycerol 3-phosphate; Pyrophosphate; LPA(16:0/0:0); Cytidine triphosphate; Palmityl-CoA; Dihydroxyacetone phosphate; Cytidine monophosphate; NADPH; NADP; hexadec-2-enoyl-CoA; palmitoyl-CoA; hydron; water; phosphate; PA(16:0/16:1(9Z)); CL(10:0/15:0/16:1(11Z)/23:1(9Z)); 1-MLCL(0:0/16:0/16:0/16:0); 2-MLCL(16:0/16:0/16:0/0:0); CDP-DG(10:0/15:0); CDP-DG(16:1(11Z)/23:1(9Z)); PA(10:0/15:0); PGP(16:0/16:0); PG(16:0/16:0); Glycerone phosphate

Pathway: Cardiolipin Biosynthesis CL(10:0/15:0/16:1(11Z)/23:1(9Z)) (PW004812)